Path2Models BMID000000142722: Galactose metabolism
Organism: Escherichia coli UMNK88
33 reactions and 33 genes.
The model assigns no subsystems; reactions are grouped by the KEGG pathway of their KEGG reaction, so a group may be only a fragment of its pathway. Arrows are two-way because the pipeline did not curate directions.

- alpha-D-glucose 6-phosphate(2-) <-> alpha-D-glucose 1-phosphate(2-) in the intracellular. alpha-D-Glucose 1-phosphate 1,6-phosphomutase (EC 5.4.2.10, 5.4.2.2, 5.4.2.5, 5.4.2.6, 5.4.2.8), encoded by UMNK88_725. KEGG R00959.
- H(+) + diphosphate(3-) + UDP-D-glucose(2-) <-> H(+) + UTP (3-) + alpha-D-glucose 1-phosphate(2-) in the intracellular. UTP:alpha-D-glucose-1-phosphate uridylyltransferase (EC 2.7.7.9), encoded by UMNK88_1554 or UMNK88_2587. KEGG R00289.
- alpha-D-galactose 1-phosphate(2-) + UDP-D-glucose(2-) <-> alpha-D-glucose 1-phosphate(2-) + UDP-alpha-D-galactose in the intracellular. UDP-glucose:alpha-D-galactose-1-phosphate uridylyltransferase (EC 2.7.7.12), encoded by UMNK88_797. KEGG R00955.
- UDP-D-glucose(2-) <-> UDP-alpha-D-galactose in the intracellular. UDP-glucose 4-epimerase (EC 5.1.3.2), encoded by UMNK88_798. KEGG R00291.
- H(+) + diphosphate(3-) + UDP-alpha-D-galactose <-> H(+) + UTP (3-) + alpha-D-galactose 1-phosphate(2-) in the intracellular. UTP:alpha-D-galactose-1-phosphate uridylyltransferase (EC 2.7.7.10), encoded by UMNK88_797. KEGG R00502.
- H(+) + alpha-D-galactose 1-phosphate(2-) + ADP <-> ATP + D-galactopyranose in the intracellular. ATP:D-galactose 1-phosphotransferase (EC 2.7.1.6), encoded by UMNK88_796. KEGG R01092.
- raffinose + D-galactopyranose <-> stachyose + H2O in the intracellular. R03634 (EC 3.2.1.22), encoded by UMNK88_4983 or UMNK88_pK8849. KEGG R03634, R06152.
- stachyose + H2O <-> beta-D-fructofuranose + manninotriose in the intracellular. Stachyose fructohydrolase (EC 3.2.1.26), encoded by UMNK88_pK8847. KEGG R03635, R06101.
- melibiose + D-galactopyranose <-> manninotriose + H2O in the intracellular. R05549 (EC 3.2.1.22), encoded by UMNK88_4983 or UMNK88_pK8849. KEGG R05549, R06096.
- sucrose + H2O <-> beta-D-fructofuranose + D-glucopyranose in the intracellular. sucrose glucohydrolase (EC 3.2.1.10, 3.2.1.20, 3.2.1.26, 3.2.1.48), encoded by UMNK88_453 or UMNK88_4711. KEGG R00801, R06087.
- H2O + raffinose <-> melibiose + beta-D-fructofuranose in the intracellular. Raffinose fructohydrolase (EC 3.2.1.26), encoded by UMNK88_pK8847. KEGG R02410, R06100.
- melibiose + H2O <-> D-glucopyranose + D-galactopyranose in the intracellular. melibiose galactohydrolase (EC 3.2.1.20, 3.2.1.22), encoded by UMNK88_4983 or UMNK88_pK8849. KEGG R01101, R06091.
- H2O + raffinose <-> sucrose + D-galactopyranose in the intracellular. Raffinose galactohydrolase (EC 3.2.1.22), encoded by UMNK88_4983 or UMNK88_pK8849. KEGG R01103, R06070.
- H2O + 3-beta-D-galactosyl-sn-glycerol <-> alditol + D-galactopyranose in the intracellular. Galactosylglycerol galactohydrolase (EC 3.2.1.22), encoded by UMNK88_4983 or UMNK88_pK8849. KEGG R01104.
- H2O + Epimelibiose <-> D-mannopyranose + D-galactopyranose in the intracellular. Epimelibiose galactohydrolase (EC 3.2.1.22), encoded by UMNK88_4983 or UMNK88_pK8849. KEGG R01329, R06142.
- H2O + 1-O-β-D-glucopyranosyl-D-mannitol <-> D-glucitol + D-galactopyranose in the intracellular. Melibiitol galactohydrolase (EC 3.2.1.22), encoded by UMNK88_4983 or UMNK88_pK8849. KEGG R02926.
- H2O + alpha-D-galactosyl-(1->3)-1D-myo-inositol <-> myo-inositol + D-galactopyranose in the intracellular. 3-O-alpha-D-Galactosyl-1D-myo-inositol galactohydrolase (EC 3.2.1.22), encoded by UMNK88_4983 or UMNK88_pK8849. KEGG R01194, R06093.
- H2O + lactose <-> D-galactopyranose + alpha-D-glucose in the intracellular. Lactose galactohydrolase (EC 3.2.1.108, 3.2.1.23), encoded by UMNK88_3830 or UMNK88_3831 or UMNK88_394. KEGG R01678, R06098.
- H(+) + alpha-D-glucose 6-phosphate(2-) + ADP <-> ATP + alpha-D-glucose in the intracellular. ATP:alpha-D-glucose 6-phosphotransferase (EC 2.7.1.1, 2.7.1.2), encoded by UMNK88_2988. KEGG R01786.
- H2O + alpha-D-glucose 6-phosphate(2-) <-> phosphate + alpha-D-glucose in the intracellular. alpha-D-Glucose 6-phosphate phosphohydrolase (EC 3.1.3.9), encoded by UMNK88_2988. KEGG R01788.
- H2O + galactan <-> galactan + D-galactopyranose in the intracellular. Galactan galactohydrolase (EC 3.2.1.23), encoded by UMNK88_394. KEGG R01105, R06202.
- 2 H(+) + D-tagatose 1,6-bisphosphate + UDP <-> UTP (3-) + D-tagatofuranose 6-phosphate(2-) in the intracellular. UTP:D-Tagatose 6-phosphate 1-phosphotransferase (EC 2.7.1.11), encoded by UMNK88_2187 or UMNK88_4753. KEGG R03238.
- H(+) + D-tagatose 1,6-bisphosphate + ADP <-> ATP + D-tagatofuranose 6-phosphate(2-) in the intracellular. ATP:D-tagatose-6-phosphate 1-phosphotransferase (EC 2.7.1.11, 2.7.1.144, 2.7.1.145, 2.7.1.56), encoded by UMNK88_2187 or UMNK88_4753. KEGG R03236.
- 2 H(+) + D-tagatose 1,6-bisphosphate + CDP <-> CTP(3-) + D-tagatofuranose 6-phosphate(2-) in the intracellular. CTP:D-Tagatose 6-phosphate 1-phosphotransferase (EC 2.7.1.11), encoded by UMNK88_2187 or UMNK88_4753. KEGG R03237.
- 2 H(+) + D-tagatose 1,6-bisphosphate + IDP <-> ITP(3-) + D-tagatofuranose 6-phosphate(2-) in the intracellular. ITP:D-Tagatose 6-phosphate 1-phosphotransferase (EC 2.7.1.11), encoded by UMNK88_2187 or UMNK88_4753. KEGG R03239.
- H(+) + H2O + D-galactosamine 6-phosphate <-> H(+) + NH4(+) + D-tagatofuranose 6-phosphate(2-) in the intracellular. R08365 (EC 3.5.99.-, 5.3.1.-), encoded by UMNK88_3900. KEGG R08365.
- D-tagatose 1,6-bisphosphate <-> D-glyceraldehyde 3-phosphate + glycerone phosphate in the intracellular. D-tagatose 1,6-bisphosphate D-glyceraldehyde-3-phosphate-lyase (glycerone-phosphate-forming) (EC 4.1.2.40), encoded by UMNK88_3889 or UMNK88_3896. KEGG R01069.
- pyruvate + D-glyceraldehyde 3-phosphate <-> 6-phosphonato-2-dehydro-3-deoxy-D-galactate(3-) in the intracellular. 2-dehydro-3-deoxy-D-galactonate-6-phosphate D-glyceraldehyde-3-phosphate-lyase (pyruvate-forming) (EC 4.1.2.21), encoded by UMNK88_4503 or UMNK88_4659. KEGG R01064.
- H(+) + ADP + 6-phosphonato-2-dehydro-3-deoxy-D-galactate(3-) <-> 2-dehydro-3-deoxy-D-galactonate + ATP in the intracellular. ATP:2-dehydro-3-deoxy-galactonokinase (EC 2.7.1.58), encoded by UMNK88_4504 or UMNK88_4660. KEGG R03387.
- D-galactonate <-> 2-dehydro-3-deoxy-D-galactonate + H2O in the intracellular. D-Galactonate hydro-lyase (EC 4.2.1.6), encoded by UMNK88_4502. KEGG R03033.
- 2 H(+) + Protein histidine + N-acetyl-D-galactosamine 6-phosphate <-> N-acetyl-D-galactosamine + Protein N(pi)-phospho-L-histidine in the intracellular. Protein-N(pai)-phosphohistidine:N-Acetyl-D-galactosamine N(pai)-phosphotransferase (EC 2.7.1.69), encoded by UMNK88_3890 or UMNK88_3891 or UMNK88_3892 or UMNK88_3893. KEGG R08366.
- 2 H(+) + D-galactosamine 6-phosphate + Protein histidine <-> Protein N(pi)-phospho-L-histidine + D-Chondrosamine in the intracellular. Protein-N(pai)-phosphohistidine:D-Galactosamine N(pai)-phosphotransferase (EC 2.7.1.69), encoded by UMNK88_3893 or UMNK88_3897 or UMNK88_3898 or UMNK88_3899. KEGG R08367.
- H2O + N-acetyl-D-galactosamine 6-phosphate <-> acetate + D-galactosamine 6-phosphate in the intracellular. N-acetyl-D-galactosamine 6-phosphate amidohydrolase (EC 3.5.1.25), encoded by UMNK88_3894. KEGG R05168.

Genes: UMNK88_725, UMNK88_2988, UMNK88_1554, UMNK88_2587, UMNK88_4983, UMNK88_pK8849, UMNK88_2187, UMNK88_4753, UMNK88_3889, UMNK88_3896, UMNK88_4503, UMNK88_4659, UMNK88_pK8847, UMNK88_453, UMNK88_4711, UMNK88_3830, UMNK88_3831, UMNK88_394, UMNK88_798, UMNK88_797, UMNK88_796, UMNK88_4504, UMNK88_4660, UMNK88_4502, UMNK88_3890, UMNK88_3891, UMNK88_3892, UMNK88_3893, UMNK88_3894, UMNK88_3900, UMNK88_3897, UMNK88_3898, UMNK88_3899